A KEGG organism pathway
Organism: Rickettsia slovaca 13-B (Prokaryotes > Bacteria > Alphaproteobacteria > Rickettsia)
Projected from a reference pathway through KEGG orthologs, so not all of it need apply to this organism.

Interactions and regulation (reference wiring, genes placed by orthology)
Key: -> activation, -| inhibition, => induced expression, =| repressed expression, --- binding, -+- dissociation, ..> indirect effect, -/- lost interaction, ... state change.
Potassium cation is linked to envZ (relation type not given)
envZ -> ompR (phosphorylation)
Nitrogen is linked to ntrY (relation type not given)
ntrY -> ntrX (phosphorylation)
barA -> Rsl_381 [pleD] (phosphorylation)
Rsl_381 [pleD] is linked to 3',5'-Cyclic diGMP (relation type not given)

Genes
envZ (Rsl_689): Osmolarity sensor protein EnvZ [K07638; EC 2.7.13.3]
ompR (Rsl_690): PetR [K07659]
htrA (Rsl_200): Periplasmic serine protease [K04771; EC 3.4.21.107]
coxW (Rsl_404): Cytochrome c oxidase assembly protein [K02259; EC 1.17.99.9]
dnaA (Rsl_1054): Chromosomal replication initiator protein DnaA [K02313]
Rsl_751: hypothetical protein [K27078]
glnA (Rsl_779): Glutamine synthetase [K01915; EC 6.3.1.2]
ntrY (Rsl_1095): Nitrogen regulation protein NtrY [K13598; EC 2.7.13.3]
ntrX (Rsl_979): Nitrogen assimilation regulatory protein NtrX [K13599]
paaJ (Rsl_1306): Acetyl-CoA acetyltransferase [K00626; EC 2.3.1.9]
barA (Rsl_367): Histidine kinase sensor protein [K07716; EC 2.7.13.3]
Rsl_381: Regulatory components of sensory transduction system [K02488; EC 2.7.7.65]
czcR (Rsl_127): Transcriptional activator protein CzcR [K13584]
petA (Rsl_421): Ubiquinol-cytochrome c reductase, iron-sulfur subunit [K00411; EC 7.1.1.8]
petB (Rsl_422): Cytochrome b [K00412]
fbcH (Rsl_423): Cytochrome c1, heme protein precursor [K00413]
cycM (Rsl_399): Cytochrome c [K08738]
cydA (Rsl_339): Cytochrome d ubiquinol oxidase subunit I [K00425; EC 7.1.1.7]
cydB (Rsl_340): Cytochrome d ubiquinol oxidase subunit II [K00426; EC 7.1.1.7]
tolC (Rsl_362): Type I secretion outer membrane protein TolC [K12340]
rffE (Rsl_538): UDP-N-acetylglucosamine 2-epimerase [K24258; EC 5.1.3.28]

This pathway is Two-component system - Rickettsia slovaca 13-B.
KEGG pathway rsv02020
Class: Environmental Information Processing > Signal transduction
